One subsystem of Clostridium acetobutylicum ATCC 824 SEED model (ModelSEED/ProjectNotebooks), a genome-scale metabolic model of Clostridium acetobutylicum ATCC 824: 3 reactions and 6 genes.

- H2O + Salicin-6P ⇌ beta-D-Glucose 6-phosphate + Saligenin in the cytosol. Salicin 6-phosphate glucohydrolase (EC 3.2.1.86), encoded by peg.10 or peg.1247 or peg.1562 or peg.1565 or peg.908.
- H2O + Arbutin-6P ⇌ Quinol + beta-D-Glucose 6-phosphate in the cytosol. Arbutin 6-phosphate glucohydrolase (EC 3.2.1.86), encoded by peg.10 or peg.1247 or peg.1562 or peg.1565 or peg.908.
- H2O + CELB ⇌ 2 beta-D-Glucose in the cytosol. beta-D-Glucoside glucohydrolase (EC 3.2.1.21), encoded by peg.10 or peg.1247 or peg.554.

Genes: peg.10, peg.1247, peg.1562, peg.1565, peg.908, peg.554

Subsystem: Beta-Glucoside Metabolism